# Metabolic pathways - Falsirhodobacter algicola (part 3 of 6)
KEGG pathway fap01100
Organism: Falsirhodobacter algicola (Prokaryotes > Bacteria > Alphaproteobacteria > Falsirhodobacter)
Derived from the reference map by orthology, which does not show that the pathway is active here.
Only part of this genome's gene assignments is listed here.

[Phosphatidylcholine (PC) biosynthesis, PE => PC (module M00091, complete in this genome)]
Step 2: Phosphatidyl-N-methylethanolamine <=> Phosphatidyl-N-dimethylethanolamine. S-Adenosyl-L-methionine + Phosphatidyl-N-methylethanolamine <=> S-Adenosyl-L-homocysteine + Phosphatidyl-N-dimethylethanolamine (R03424, EC 2.1.1.71). Catalysed by phosphatidylethanolamine/phosphatidyl-N-methylethanolamine N-methyltransferase: GR316_07780.
Step 3: Phosphatidyl-N-dimethylethanolamine <=> Phosphatidylcholine. S-Adenosyl-L-methionine + Phosphatidyl-N-dimethylethanolamine <=> S-Adenosyl-L-homocysteine + Phosphatidylcholine (R01320, EC 2.1.1.71). Catalysed by phosphatidylethanolamine/phosphatidyl-N-methylethanolamine N-methyltransferase: GR316_07780.

[Phosphatidylethanolamine (PE) biosynthesis, PA => PS => PE (module M00093, complete in this genome)]
Step 1: Phosphatidate <=> CDP-diacylglycerol. CTP + Phosphatidate <=> Diphosphate + CDP-diacylglycerol (R01799, EC 2.7.7.41). Catalysed by phosphatidate cytidylyltransferase: GR316_03690.
Step 2: CDP-diacylglycerol <=> Phosphatidylserine. CDP-diacylglycerol + L-Serine <=> CMP + Phosphatidylserine (R01800, EC 2.7.8.8). Catalysed by CDP-diacylglycerol---serine O-phosphatidyltransferase: pssA (GR316_07785).
Step 3: Phosphatidylserine <=> Phosphatidylethanolamine. Phosphatidylserine <=> Phosphatidylethanolamine + CO2 (R02055, EC 4.1.1.65). Catalysed by phosphatidylserine decarboxylase: GR316_07790.

[Arginine biosynthesis, ornithine => arginine (module M00844, complete in this genome)]
Step 1: Carbamoyl phosphate + L-Ornithine <=> L-Citrulline. Carbamoyl phosphate + L-Ornithine <=> Orthophosphate + L-Citrulline (R01398, EC 2.1.3.3). Catalysed by ornithine carbamoyltransferase: argF (GR316_00935).
Step 2: L-Citrulline + L-Aspartate <=> N-(L-Arginino)succinate. ATP + L-Citrulline + L-Aspartate <=> AMP + Diphosphate + N-(L-Arginino)succinate (R01954, EC 6.3.4.5). Catalysed by argininosuccinate synthase: GR316_09335.
Step 3: N-(L-Arginino)succinate <=> L-Arginine + Fumarate. N-(L-Arginino)succinate <=> Fumarate + L-Arginine (R01086, EC 4.3.2.1). Catalysed by argininosuccinate lyase: argH (GR316_06255).

[GDP-Man biosynthesis, Fru-6P => GDP-Man (module M01000, complete in this genome)]
Step 1: D-Fructose 6-phosphate <=> D-Mannose 6-phosphate. D-Mannose 6-phosphate <=> D-Fructose 6-phosphate (R00772, EC 5.3.1.8). Catalysed by mannose-1-phosphate guanylyltransferase / mannose-6-phosphate isomerase: GR316_01790, GR316_01830.
Step 2: D-Mannose 6-phosphate <=> D-Mannose 1-phosphate (R01818, EC 5.4.2.8). Catalysed by phosphomannomutase: GR316_11760.
Step 3: D-Mannose 1-phosphate <=> GDP-mannose. GTP + D-Mannose 1-phosphate <=> Diphosphate + GDP-mannose (R00885, EC 2.7.7.13). Catalysed by mannose-1-phosphate guanylyltransferase / mannose-6-phosphate isomerase: GR316_01790, GR316_01830.

[Cysteine biosynthesis, serine => cysteine (module M00021, complete in this genome)]
Step 1: L-Serine <=> O-Acetyl-L-serine. L-Serine + Acetyl-CoA <=> O-Acetyl-L-serine + CoA (R00586, EC 2.3.1.30). Catalysed by serine O-acetyltransferase: cysE (GR316_03115).
Step 2: O-Acetyl-L-serine + Hydrogen sulfide <=> L-Cysteine. O-Acetyl-L-serine + Hydrogen sulfide <=> L-Cysteine + Acetate (R00897, EC 2.5.1.47). Catalysed by cysteine synthase: GR316_00900.

[C10-C20 isoprenoid biosynthesis, bacteria (module M00364, complete in this genome)]
Step 1: Dimethylallyl diphosphate + Isopentenyl diphosphate <=> Geranyl diphosphate. Dimethylallyl diphosphate + Isopentenyl diphosphate <=> Diphosphate + Geranyl diphosphate (R01658, EC 2.5.1.1). Catalysed by farnesyl diphosphate synthase: GR316_05860, GR316_07445.
Step 2: Geranyl diphosphate + Isopentenyl diphosphate <=> trans,trans-Farnesyl diphosphate. Geranyl diphosphate + Isopentenyl diphosphate <=> Diphosphate + trans,trans-Farnesyl diphosphate (R02003, EC 2.5.1.10). Catalysed by farnesyl diphosphate synthase: GR316_05860, GR316_07445.
Step 3: trans,trans-Farnesyl diphosphate + Isopentenyl diphosphate <=> Geranylgeranyl diphosphate. Reaction R02061.

[Polyamine biosynthesis, arginine => ornithine => putrescine (module M00134, complete in this genome)]
Step 1: L-Arginine <=> L-Ornithine. L-Arginine + H2O <=> L-Ornithine + Urea (R00551, EC 3.5.3.1). Catalysed by arginase: rocF (GR316_02370).
Step 2: L-Ornithine <=> Putrescine. L-Ornithine <=> Putrescine + CO2 (R00670, EC 4.1.1.17). Catalysed by ornithine decarboxylase: GR316_04595.

[Glutathione biosynthesis, glutamate => glutathione (module M00118, complete in this genome)]
Step 1: L-Glutamate <=> gamma-L-Glutamyl-L-cysteine. ATP + L-Glutamate + L-Cysteine <=> ADP + Orthophosphate + gamma-L-Glutamyl-L-cysteine (R00894, EC 6.3.2.2). Catalysed by glutamate---cysteine ligase: GR316_10390.
Step 2: gamma-L-Glutamyl-L-cysteine <=> Glutathione. ATP + gamma-L-Glutamyl-L-cysteine + Glycine <=> ADP + Orthophosphate + Glutathione (R00497, EC 6.3.2.3). Catalysed by glutathione synthase: gshB (GR316_00225).

[CAM (Crassulacean acid metabolism), light (module M00169, complete in this genome)]
Step 1: (S)-Malate <=> Pyruvate + CO2. (S)-Malate + NADP+ <=> Pyruvate + CO2 + NADPH + H+ (R00216, EC 1.1.1.40). Catalysed by malate dehydrogenase (oxaloacetate-decarboxylating)(NADP+): GR316_10895.
Step 2: Pyruvate <=> Phosphoenolpyruvate. ATP + Pyruvate + Orthophosphate <=> AMP + Phosphoenolpyruvate + Diphosphate (R00206, EC 2.7.9.1). Catalysed by pyruvate, orthophosphate dikinase: GR316_00585.

[Proline degradation, proline => glutamate (module M00970, complete in this genome)]
Step 1: L-Proline <=> (S)-1-Pyrroline-5-carboxylate. L-Proline + Quinone <=> (S)-1-Pyrroline-5-carboxylate + Hydroquinone (R01253, EC 1.5.5.2). Catalysed by RHH-type transcriptional regulator, proline utilization regulon repressor / proline dehydrogenase / delta 1-pyrroline-5-carboxylate dehydrogenase: putA (GR316_07775).
Step 2: (S)-1-Pyrroline-5-carboxylate <=> L-Glutamate 5-semialdehyde. L-Glutamate 5-semialdehyde <=> (S)-1-Pyrroline-5-carboxylate + H2O (R03314). Non-enzymatic.
Step 3: L-Glutamate 5-semialdehyde <=> L-Glutamate. L-Glutamate 5-semialdehyde + NADP+ + H2O <=> L-Glutamate + NADPH + H+ (R13148, EC 1.2.1.88). Catalysed by RHH-type transcriptional regulator, proline utilization regulon repressor / proline dehydrogenase / delta 1-pyrroline-5-carboxylate dehydrogenase: putA.

[UDP-GlcA/GalA biosynthesis, UDP-Glc => UDP-GlcA => UDP-GalA (module M00999, complete in this genome)]
Step 1: UDP-glucose <=> UDP-glucuronate. UDP-glucose + H2O + 2 NAD+ <=> UDP-glucuronate + 2 NADH + 2 H+ (R00286, EC 1.1.1.22). Catalysed by UDPglucose 6-dehydrogenase: GR316_05245.
Step 2: UDP-glucuronate <=> UDP-D-galacturonate (R01385, EC 5.1.3.6). Catalysed by UDP-glucuronate 4-epimerase: GR316_09200.

[UDP-Galf biosynthesis, UDP-Glc => UDP-Galf (module M01004, complete in this genome)]
Step 1: UDP-glucose <=> UDP-alpha-D-galactose (R00291, EC 5.1.3.2). Catalysed by UDP-glucose 4-epimerase: GR316_01745, galE (GR316_07285).
Step 2: UDP-alpha-D-galactose <=> UDP-alpha-D-galactofuranose (R00505, EC 5.4.99.9). Catalysed by UDP-galactopyranose mutase: GR316_07280.

[Reductive pentose phosphate cycle (Calvin cycle) (module M00165, partly present)]
Step 1: CO2 + D-Ribulose 1,5-bisphosphate <=> 3-Phospho-D-glycerate. Reaction R00024.
Step 2: 3-Phospho-D-glycerate <=> 3-Phospho-D-glyceroyl phosphate. Reaction R01512 (pgk), as in step 4 of module M00003.
Step 3: 3-Phospho-D-glyceroyl phosphate <=> D-Glyceraldehyde 3-phosphate. Reaction R01061 (gap, GR316_05780), as in step 5 of module M00003.
Step 4: D-Glyceraldehyde 3-phosphate <=> Glycerone phosphate. Reaction R01015 (GR316_00690), as in step 6 of module M00003.
Step 5: D-Glyceraldehyde 3-phosphate + Glycerone phosphate <=> D-Fructose 1,6-bisphosphate. Reaction R01068 (GR316_03140), as in step 7 of module M00003.
Step 6: D-Fructose 1,6-bisphosphate <=> D-Fructose 6-phosphate. Reaction R00762 (glpX), as in step 8 of module M00003.
Step 7: D-Fructose 6-phosphate + D-Glyceraldehyde 3-phosphate <=> D-Erythrose 4-phosphate + D-Xylulose 5-phosphate. Reaction R01067 (tkt), as in step 1 of module M00007.
Step 8: D-Erythrose 4-phosphate + Glycerone phosphate <=> Sedoheptulose 1,7-bisphosphate. Sedoheptulose 1,7-bisphosphate <=> Glycerone phosphate + D-Erythrose 4-phosphate (R01829, EC 4.1.2.13). Catalysed by fructose-bisphosphate aldolase, class I: GR316_03140.
Step 9: From the product of step 7: D-Erythrose 4-phosphate + D-Fructose 6-phosphate <=> Sedoheptulose 7-phosphate + D-Glyceraldehyde 3-phosphate. Reaction R08575 (fsa), as in step 2 of module M00007.
Step 10: From the product of step 8: Sedoheptulose 1,7-bisphosphate <=> Sedoheptulose 7-phosphate. Sedoheptulose 1,7-bisphosphate + H2O <=> Sedoheptulose 7-phosphate + Orthophosphate (R01845, EC 3.1.3.11, 3.1.3.37). Catalysed by fructose-1,6-bisphosphatase II / sedoheptulose-1,7-bisphosphatase: glpX.
Step 11: Sedoheptulose 7-phosphate + D-Glyceraldehyde 3-phosphate <=> D-Ribose 5-phosphate + D-Xylulose 5-phosphate. Reaction R01641 (tkt), as in step 3 of module M00007.
Step 12: D-Ribose 5-phosphate <=> D-Ribulose 5-phosphate. Reaction R01056 (rpiA), as in step 5 of module M00007.
Step 13: From the product of step 11: D-Xylulose 5-phosphate <=> D-Ribulose 5-phosphate. Reaction R01529 (GR316_03010), as in step 4 of module M00007.
Step 14: D-Ribulose 5-phosphate <=> D-Ribulose 1,5-bisphosphate. Reaction R01523.

[Tetrahydrofolate biosynthesis, GTP => THF (module M00126, partly present)]
Step 1: GTP <=> Formamidopyrimidine nucleoside triphosphate. Reaction R00428 (GR316_00560), as in step 1 of module M00988.
Step 2: Formamidopyrimidine nucleoside triphosphate <=> 2,5-Diaminopyrimidine nucleoside triphosphate. Reaction R05046 (GR316_00560), as in step 2 of module M00988.
Step 3: 2,5-Diaminopyrimidine nucleoside triphosphate <=> 2,5-Diamino-6-(5'-triphosphoryl-3',4'-trihydroxy-2'-oxopentyl)-amino-4-oxopyrimidine. Reaction R05048 (GR316_00560), as in step 3 of module M00988.
Step 4: 2,5-Diamino-6-(5'-triphosphoryl-3',4'-trihydroxy-2'-oxopentyl)-amino-4-oxopyrimidine <=> 7,8-Dihydroneopterin 3'-triphosphate. Reaction R04639 (GR316_00560), as in step 4 of module M00988.
Step 5: 7,8-Dihydroneopterin 3'-triphosphate <=> Dihydroneopterin phosphate. Reaction R04638.
Step 6: Dihydroneopterin phosphate <=> 7,8-Dihydroneopterin. Reaction R04621.
Step 7: 7,8-Dihydroneopterin <=> 6-(Hydroxymethyl)-7,8-dihydropterin. 7,8-Dihydroneopterin <=> Glycolaldehyde + 6-(Hydroxymethyl)-7,8-dihydropterin (R03504, EC 4.1.2.25). Catalysed by 7,8-dihydroneopterin aldolase/epimerase/oxygenase: GR316_00595.
Step 8: 6-(Hydroxymethyl)-7,8-dihydropterin <=> 6-Hydroxymethyl-7,8-dihydropterin diphosphate. ATP + 6-(Hydroxymethyl)-7,8-dihydropterin <=> AMP + 6-Hydroxymethyl-7,8-dihydropterin diphosphate (R03503, EC 2.7.6.3). Catalysed by 2-amino-4-hydroxy-6-hydroxymethyldihydropteridine diphosphokinase: folK (GR316_09740).
Step 9: From the product of step 7: 6-(Hydroxymethyl)-7,8-dihydropterin <=> Dihydropteroate. 6-(Hydroxymethyl)-7,8-dihydropterin + 4-Aminobenzoate <=> Dihydropteroate + H2O (R03066, EC 2.5.1.15). Catalysed by dihydropteroate synthase: folP (GR316_00600).
Step 10: From the product of step 8: 6-Hydroxymethyl-7,8-dihydropterin diphosphate <=> Dihydropteroate. 6-Hydroxymethyl-7,8-dihydropterin diphosphate + 4-Aminobenzoate <=> Diphosphate + Dihydropteroate (R03067, EC 2.5.1.15). Catalysed by dihydropteroate synthase: folP.
Step 11: Dihydropteroate <=> Dihydrofolate. ATP + Dihydropteroate + L-Glutamate <=> ADP + Orthophosphate + Dihydrofolate (R02237, EC 6.3.2.12, 6.3.2.17). Catalysed by dihydrofolate synthase / folylpolyglutamate synthase: GR316_09585.
Step 12: Dihydrofolate <=> Tetrahydrofolate. Tetrahydrofolate + NAD+ <=> Dihydrofolate + NADH + H+ (R00936, EC 1.5.1.3). Catalysed by dihydrofolate reductase: GR316_03830. Alternatively: Tetrahydrofolate + NADP+ <=> Dihydrofolate + NADPH + H+ (R00939, EC 1.5.1.3). Catalysed by dihydrofolate reductase: GR316_03830.

[Pentose phosphate pathway (Pentose phosphate cycle) (module M00004, partly present)]
Step 1: beta-D-Glucose 6-phosphate <=> D-Glucono-1,5-lactone 6-phosphate. Reaction R02736 (zwf), as in step 1 of module M00008. Alternatively: beta-D-Glucose 6-phosphate + NAD+ <=> D-Glucono-1,5-lactone 6-phosphate + NADH + H+ (R10907, EC 1.1.1.363). Catalysed by glucose-6-phosphate 1-dehydrogenase: zwf.
Step 2: D-Glucono-1,5-lactone 6-phosphate <=> 6-Phospho-D-gluconate. Reaction R02035 (pgl), as in step 2 of module M00008.
Step 3: 6-Phospho-D-gluconate <=> D-Ribulose 5-phosphate. Reaction R01528 or R10221.
Step 4: D-Ribulose 5-phosphate <=> D-Xylulose 5-phosphate. Reaction R01529 (GR316_03010), as in step 4 of module M00007.
Step 5: From the product of step 3: D-Ribulose 5-phosphate <=> D-Ribose 5-phosphate. Reaction R01056 (rpiA), as in step 5 of module M00007.
Step 6: D-Ribose 5-phosphate + D-Xylulose 5-phosphate <=> Sedoheptulose 7-phosphate + D-Glyceraldehyde 3-phosphate. Reaction R01641 (tkt), as in step 3 of module M00007.
Step 7: Sedoheptulose 7-phosphate + D-Glyceraldehyde 3-phosphate <=> D-Erythrose 4-phosphate + D-Fructose 6-phosphate. Reaction R08575 (fsa), as in step 2 of module M00007.
Step 8: D-Erythrose 4-phosphate + D-Xylulose 5-phosphate <=> D-Fructose 6-phosphate + D-Glyceraldehyde 3-phosphate. Reaction R01067 (tkt), as in step 1 of module M00007.
Step 9: D-Fructose 6-phosphate <=> alpha-D-Glucose 6-phosphate. alpha-D-Glucose 6-phosphate <=> D-Fructose 6-phosphate (R13199, EC 5.3.1.9). Catalysed by glucose-6-phosphate isomerase: GR316_03570.
Step 10: alpha-D-Glucose 6-phosphate <=> beta-D-Glucose 6-phosphate (R02739, EC 5.3.1.9). Catalysed by glucose-6-phosphate isomerase: GR316_03570.

[Histidine biosynthesis, PRPP => histidine (module M00026, partly present)]
Step 1: 5-Phospho-alpha-D-ribose 1-diphosphate <=> 1-(5-Phospho-D-ribosyl)-ATP. 1-(5-Phospho-D-ribosyl)-ATP + Diphosphate <=> ATP + 5-Phospho-alpha-D-ribose 1-diphosphate (R01071, EC 2.4.2.17). Catalysed by ATP phosphoribosyltransferase: GR316_05675.
Step 2: 1-(5-Phospho-D-ribosyl)-ATP <=> Phosphoribosyl-AMP. 1-(5-Phospho-D-ribosyl)-ATP + H2O <=> Phosphoribosyl-AMP + Diphosphate (R04035, EC 3.6.1.31). Catalysed by phosphoribosyl-ATP pyrophosphohydrolase: GR316_01120.
Step 3: Phosphoribosyl-AMP <=> 5-(5-Phospho-D-ribosylaminoformimino)-1-(5-phosphoribosyl)-imidazole-4-carboxamide. Phosphoribosyl-AMP + H2O <=> 5-(5-Phospho-D-ribosylaminoformimino)-1-(5-phosphoribosyl)-imidazole-4-carboxamide (R04037, EC 3.5.4.19). Catalysed by phosphoribosyl-AMP cyclohydrolase: hisI (GR316_03615).
Step 4: 5-(5-Phospho-D-ribosylaminoformimino)-1-(5-phosphoribosyl)-imidazole-4-carboxamide <=> N-(5'-Phospho-D-1'-ribulosylformimino)-5-amino-1-(5''-phospho-D-ribosyl)-4-imidazolecarboxamide (R04640, EC 5.3.1.16). Catalysed by phosphoribosylformimino-5-aminoimidazole carboxamide ribotide isomerase: hisA (GR316_01130).
Step 5: N-(5'-Phospho-D-1'-ribulosylformimino)-5-amino-1-(5''-phospho-D-ribosyl)-4-imidazolecarboxamide <=> D-erythro-1-(Imidazol-4-yl)glycerol 3-phosphate. N-(5'-Phospho-D-1'-ribulosylformimino)-5-amino-1-(5''-phospho-D-ribosyl)-4-imidazolecarboxamide + L-Glutamine <=> D-erythro-1-(Imidazol-4-yl)glycerol 3-phosphate + 1-(5'-Phosphoribosyl)-5-amino-4-imidazolecarboxamide + L-Glutamate (R04558, EC 4.3.2.10). Catalysed by imidazole glycerol-phosphate synthase subunit HisF: hisF (GR316_01125); imidazole glycerol-phosphate synthase subunit HisH: hisH (GR316_01140).
Step 6: D-erythro-1-(Imidazol-4-yl)glycerol 3-phosphate <=> 3-(Imidazol-4-yl)-2-oxopropyl phosphate. D-erythro-1-(Imidazol-4-yl)glycerol 3-phosphate <=> 3-(Imidazol-4-yl)-2-oxopropyl phosphate + H2O (R03457, EC 4.2.1.19). Catalysed by imidazoleglycerol-phosphate dehydratase: hisB (GR316_01145).
Step 7: 3-(Imidazol-4-yl)-2-oxopropyl phosphate <=> L-Histidinol phosphate. L-Histidinol phosphate + 2-Oxoglutarate <=> 3-(Imidazol-4-yl)-2-oxopropyl phosphate + L-Glutamate (R03243, EC 2.6.1.9). Catalysed by histidinol-phosphate aminotransferase: GR316_00230, GR316_04605, GR316_05630.
Step 8: L-Histidinol phosphate <=> L-Histidinol. Reaction R03013.
Step 9: L-Histidinol <=> L-Histidinal. L-Histidinol + NAD+ <=> L-Histidinal + NADH + H+ (R03012, EC 1.1.1.23). Catalysed by histidinol dehydrogenase: hisD (GR316_02185).
Step 10: L-Histidinal <=> L-Histidine. L-Histidinal + H2O + NAD+ <=> L-Histidine + NADH + H+ (R01163, EC 1.1.1.23). Catalysed by histidinol dehydrogenase: hisD.

[KDO2-lipid A biosynthesis, Raetz pathway, LpxL-LpxM type (module M00060, partly present)]
Step 1: UDP-N-acetyl-alpha-D-glucosamine <=> UDP-3-O-(3-hydroxytetradecanoyl)-N-acetylglucosamine. (3R)-3-Hydroxytetradecanoyl-[acyl-carrier protein] + UDP-N-acetyl-alpha-D-glucosamine <=> Acyl-carrier protein + UDP-3-O-(3-hydroxytetradecanoyl)-N-acetylglucosamine (R04567, EC 2.3.1.129). Catalysed by UDP-N-acetylglucosamine acyltransferase: lpxA (GR316_03660).
Step 2: UDP-3-O-(3-hydroxytetradecanoyl)-N-acetylglucosamine <=> UDP-3-O-(3-hydroxytetradecanoyl)-D-glucosamine. UDP-3-O-(3-hydroxytetradecanoyl)-N-acetylglucosamine + H2O <=> UDP-3-O-(3-hydroxytetradecanoyl)-D-glucosamine + Acetate (R04587, EC 3.5.1.108). Catalysed by UDP-3-O-[3-hydroxymyristoyl] N-acetylglucosamine deacetylase: GR316_01265.
Step 3: UDP-3-O-(3-hydroxytetradecanoyl)-D-glucosamine <=> UDP-2,3-bis(3-hydroxytetradecanoyl)glucosamine. UDP-3-O-(3-hydroxytetradecanoyl)-D-glucosamine + (3R)-3-Hydroxytetradecanoyl-[acyl-carrier protein] <=> UDP-2,3-bis(3-hydroxytetradecanoyl)glucosamine + Acyl-carrier protein (R04550, EC 2.3.1.191). Catalysed by UDP-3-O-[3-hydroxymyristoyl] glucosamine N-acyltransferase: lpxD (GR316_03535).
Step 4: UDP-2,3-bis(3-hydroxytetradecanoyl)glucosamine <=> Lipid X. UDP-2,3-bis(3-hydroxytetradecanoyl)glucosamine + H2O <=> UMP + Lipid X (R04549, EC 3.6.1.54). Catalysed by UDP-2,3-diacylglucosamine hydrolase: lpxI (GR316_03655).
Step 5: UDP-2,3-bis(3-hydroxytetradecanoyl)glucosamine + Lipid X <=> Lipid A disaccharide. UDP-2,3-bis(3-hydroxytetradecanoyl)glucosamine + Lipid X <=> UDP + Lipid A disaccharide (R04606, EC 2.4.1.182). Catalysed by lipid-A-disaccharide synthase: lpxB (GR316_03650).
Step 6: Lipid A disaccharide <=> 2,3,2'3'-Tetrakis(3-hydroxytetradecanoyl)-D-glucosaminyl-1,6-beta-D-glucosamine 1,4'-bisphosphate. ATP + Lipid A disaccharide <=> ADP + 2,3,2'3'-Tetrakis(3-hydroxytetradecanoyl)-D-glucosaminyl-1,6-beta-D-glucosamine 1,4'-bisphosphate (R04657, EC 2.7.1.130). Catalysed by tetraacyldisaccharide 4'-kinase: GR316_07725.
Step 7: 2,3,2'3'-Tetrakis(3-hydroxytetradecanoyl)-D-glucosaminyl-1,6-beta-D-glucosamine 1,4'-bisphosphate <=> 3-Deoxy-D-manno-octulosonyl-lipid IV(A). 2,3,2'3'-Tetrakis(3-hydroxytetradecanoyl)-D-glucosaminyl-1,6-beta-D-glucosamine 1,4'-bisphosphate + CMP-3-deoxy-D-manno-octulosonate <=> 3-Deoxy-D-manno-octulosonyl-lipid IV(A) + CMP (R04658, EC 2.4.99.12). Catalysed by 3-deoxy-D-manno-octulosonic-acid transferase: GR316_01000, GR316_07720.
Step 8: 3-Deoxy-D-manno-octulosonyl-lipid IV(A) <=> KDO2-lipid IVA. 3-Deoxy-D-manno-octulosonyl-lipid IV(A) + CMP-3-deoxy-D-manno-octulosonate <=> KDO2-lipid IVA + CMP (R05074, EC 2.4.99.13). Catalysed by 3-deoxy-D-manno-octulosonic-acid transferase: GR316_01000, GR316_07720.
Step 9: KDO2-lipid IVA <=> Lauroyl-KDO2-lipid IV(A). Dodecanoyl-[acyl-carrier protein] + KDO2-lipid IVA <=> Lauroyl-KDO2-lipid IV(A) + Acyl-carrier protein (R05146, EC 2.3.1.241). Catalysed by Kdo2-lipid IVA lauroyltransferase/acyltransferase: GR316_02920.
Step 10: Lauroyl-KDO2-lipid IV(A) <=> KDO2-lipid A. Reaction R05075.

[Riboflavin biosynthesis, plants and bacteria, GTP => riboflavin/FMN/FAD (module M00125, partly present)]
Step 1: GTP <=> 2,5-Diamino-6-(5-phospho-D-ribosylamino)pyrimidin-4(3H)-one. GTP + 4 H2O <=> Formate + 2,5-Diamino-6-(5-phospho-D-ribosylamino)pyrimidin-4(3H)-one + 2 Orthophosphate (R00425, EC 3.5.4.25). Catalysed by GTP cyclohydrolase II: ribA (GR316_09560); 3,4-dihydroxy 2-butanone 4-phosphate synthase / GTP cyclohydrolase II: ribB (GR316_00880).
Step 2: 2,5-Diamino-6-(5-phospho-D-ribosylamino)pyrimidin-4(3H)-one <=> 5-Amino-6-(5'-phosphoribosylamino)uracil. 2,5-Diamino-6-(5-phospho-D-ribosylamino)pyrimidin-4(3H)-one + H2O <=> 5-Amino-6-(5'-phosphoribosylamino)uracil + Ammonia (R03459, EC 3.5.4.26). Catalysed by diaminohydroxyphosphoribosylaminopyrimidine deaminase / 5-amino-6-(5-phosphoribosylamino)uracil reductase: ribD (GR316_03845).
Step 3: 5-Amino-6-(5'-phosphoribosylamino)uracil <=> 5-Amino-6-(5'-phospho-D-ribitylamino)uracil. 5-Amino-6-(5'-phospho-D-ribitylamino)uracil + NADP+ <=> 5-Amino-6-(5'-phosphoribosylamino)uracil + NADPH + H+ (R03458, EC 1.1.1.193). Catalysed by diaminohydroxyphosphoribosylaminopyrimidine deaminase / 5-amino-6-(5-phosphoribosylamino)uracil reductase: ribD.
Step 4: 5-Amino-6-(5'-phospho-D-ribitylamino)uracil <=> 5-Amino-6-(1-D-ribitylamino)uracil. Reaction R07280.
Step 5: New starting compound: D-Ribulose 5-phosphate <=> L-3,4-Dihydroxybutan-2-one 4-phosphate. D-Ribulose 5-phosphate <=> L-3,4-Dihydroxybutan-2-one 4-phosphate + Formate (R07281, EC 4.1.99.12). Catalysed by 3,4-dihydroxy 2-butanone 4-phosphate synthase / GTP cyclohydrolase II: ribB.
Step 6: 5-Amino-6-(1-D-ribitylamino)uracil + L-3,4-Dihydroxybutan-2-one 4-phosphate <=> 6,7-Dimethyl-8-(D-ribityl)lumazine. 5-Amino-6-(1-D-ribitylamino)uracil + L-3,4-Dihydroxybutan-2-one 4-phosphate <=> 6,7-Dimethyl-8-(D-ribityl)lumazine + 2 H2O + Orthophosphate (R04457, EC 2.5.1.78). Catalysed by 6,7-dimethyl-8-ribityllumazine synthase: GR316_00885.
Step 7: 6,7-Dimethyl-8-(D-ribityl)lumazine <=> Riboflavin. 2 6,7-Dimethyl-8-(D-ribityl)lumazine <=> Riboflavin + 5-Amino-6-(1-D-ribitylamino)uracil (R00066, EC 2.5.1.9). Catalysed by riboflavin synthase: GR316_00870.
Step 8: Riboflavin <=> FMN. ATP + Riboflavin <=> ADP + FMN (R00549, EC 2.7.1.26). Catalysed by riboflavin kinase / FMN adenylyltransferase: GR316_05535.
Step 9: FMN <=> FAD. ATP + FMN <=> Diphosphate + FAD (R00161, EC 2.7.7.2). Catalysed by riboflavin kinase / FMN adenylyltransferase: GR316_05535.

[Photorespiration (module M00532, partly present)]
Step 1: D-Ribulose 1,5-bisphosphate <=> 2-Phosphoglycolate + 3-Phospho-D-glycerate. Reaction R03140.
Step 2: 2-Phosphoglycolate <=> Glycolate. 2-Phosphoglycolate + H2O <=> Glycolate + Orthophosphate (R01334, EC 3.1.3.18). Catalysed by phosphoglycolate phosphatase: GR316_00055, gph (GR316_00915), GR316_04105.
Step 3: Glycolate + Oxygen <=> Glyoxylate + Hydrogen peroxide. Reaction R00475.
Step 4: Hydrogen peroxide => Oxygen. 2 Hydrogen peroxide <=> Oxygen + 2 H2O (R00009, EC 1.11.1.6). Catalysed by catalase: GR316_00275, GR316_01600.
Step 5: From the product of step 3: Glyoxylate + L-Glutamate <=> 2-Oxoglutarate + Glycine. Glycine + 2-Oxoglutarate <=> Glyoxylate + L-Glutamate (R00372, EC 2.6.1.44). Catalysed by alanine-glyoxylate transaminase / serine-glyoxylate transaminase / serine-pyruvate transaminase: GR316_03330.
  Alternative to step 5: Glyoxylate <=> Glycine. L-Alanine + Glyoxylate <=> Pyruvate + Glycine (R00369, EC 2.6.1.44). Catalysed by alanine-glyoxylate transaminase / serine-glyoxylate transaminase / serine-pyruvate transaminase: GR316_03330.
Step 6: Glycine <=> L-Serine. 5,10-Methylenetetrahydrofolate + Glycine + H2O <=> Tetrahydrofolate + L-Serine (R00945, EC 2.1.2.1). Catalysed by glycine hydroxymethyltransferase: GR316_10885.
Step 7: L-Serine + Glyoxylate <=> Hydroxypyruvate + Glycine (R00588, EC 2.6.1.45). Catalysed by alanine-glyoxylate transaminase / serine-glyoxylate transaminase / serine-pyruvate transaminase: GR316_03330.
Step 8: Hydroxypyruvate <=> D-Glycerate. D-Glycerate + NAD+ <=> Hydroxypyruvate + NADH + H+ (R01388, EC 1.1.1.81). Catalysed by glyoxylate/hydroxypyruvate reductase: GR316_10605, GR316_12560. Alternatively: D-Glycerate + NADP+ <=> Hydroxypyruvate + NADPH + H+ (R01392, EC 1.1.1.79, 1.1.1.81). Catalysed by glyoxylate/hydroxypyruvate reductase: GR316_10605, GR316_12560.
Step 9: D-Glycerate <=> 3-Phospho-D-glycerate. Reaction R01514.
Step 10: From the product of step 7: Glycine <=> Ammonia. Reaction R01221 (gcvP, lpdA, GR316_02600, GR316_12215, GR316_12230, gcvT, gcvH), as in step 4 of module M00621.

[Pimeloyl-ACP biosynthesis, BioC-BioH pathway, malonyl-ACP => pimeloyl-ACP (module M00572, partly present)]
Step 1: Malonyl-[acyl-carrier protein] <=> Malonyl-[acp] methyl ester. Reaction R09543.
Step 2: Malonyl-[acp] methyl ester <=> 3-Ketoglutaryl-[acp] methyl ester. Malonyl-[acp] methyl ester + Malonyl-[acyl-carrier protein] <=> 3-Ketoglutaryl-[acp] methyl ester + CO2 + Acyl-carrier protein (R10115, EC 2.3.1.179, 2.3.1.41). Catalysed by 3-oxoacyl-[acyl-carrier-protein] synthase I: fabB; 3-oxoacyl-[acyl-carrier-protein] synthase II: fabF.
Step 3: 3-Ketoglutaryl-[acp] methyl ester <=> 3-Hydroxyglutaryl-[acp] methyl ester. 3-Ketoglutaryl-[acp] methyl ester + NADPH + H+ <=> 3-Hydroxyglutaryl-[acp] methyl ester + NADP+ (R10116, EC 1.1.1.100). Catalysed by 3-oxoacyl-[acyl-carrier protein] reductase: fabG, GR316_03980, GR316_12745.
Step 4: 3-Hydroxyglutaryl-[acp] methyl ester <=> Enoylglutaryl-[acp] methyl ester. 3-Hydroxyglutaryl-[acp] methyl ester <=> Enoylglutaryl-[acp] methyl ester + H2O (R10117, EC 4.2.1.59). Catalysed by 3-hydroxyacyl-[acyl-carrier-protein] dehydratase: fabZ.
Step 5: Enoylglutaryl-[acp] methyl ester <=> Glutaryl-[acp] methyl ester. Enoylglutaryl-[acp] methyl ester + NADPH + H+ <=> Glutaryl-[acp] methyl ester + NADP+ (R10118, EC 1.3.1.10). Catalysed by enoyl-[acyl-carrier protein] reductase I: fabI, GR316_05825.
Step 6: Glutaryl-[acp] methyl ester <=> 3-Ketopimeloyl-[acp] methyl ester. Glutaryl-[acp] methyl ester + Malonyl-[acyl-carrier protein] <=> 3-Ketopimeloyl-[acp] methyl ester + CO2 + Acyl-carrier protein (R10119, EC 2.3.1.179, 2.3.1.41). Catalysed by 3-oxoacyl-[acyl-carrier-protein] synthase I: fabB; 3-oxoacyl-[acyl-carrier-protein] synthase II: fabF.
Step 7: 3-Ketopimeloyl-[acp] methyl ester <=> 3-Hydroxypimeloyl-[acp] methyl ester. 3-Ketopimeloyl-[acp] methyl ester + NADPH + H+ <=> 3-Hydroxypimeloyl-[acp] methyl ester + NADP+ (R10120, EC 1.1.1.100). Catalysed by 3-oxoacyl-[acyl-carrier protein] reductase: fabG, GR316_03980, GR316_12745.
Step 8: 3-Hydroxypimeloyl-[acp] methyl ester <=> Enoylpimeloyl-[acp] methyl ester. 3-Hydroxypimeloyl-[acp] methyl ester <=> Enoylpimeloyl-[acp] methyl ester + H2O (R10121, EC 4.2.1.59). Catalysed by 3-hydroxyacyl-[acyl-carrier-protein] dehydratase: fabZ.
Step 9: Enoylpimeloyl-[acp] methyl ester <=> Pimeloyl-[acyl-carrier protein] methyl ester. Enoylpimeloyl-[acp] methyl ester + NADPH + H+ <=> Pimeloyl-[acyl-carrier protein] methyl ester + NADP+ (R10122, EC 1.3.1.10). Catalysed by enoyl-[acyl-carrier protein] reductase I: fabI, GR316_05825.
Step 10: Pimeloyl-[acyl-carrier protein] methyl ester <=> Pimeloyl-[acyl-carrier protein]. Reaction R09725.

[De novo pyrimidine biosynthesis, glutamine (+ PRPP) => UMP (module M00051, partly present)]
Step 1: L-Glutamine <=> Carbamoyl phosphate. 2 ATP + L-Glutamine + HCO3- + H2O <=> 2 ADP + Orthophosphate + L-Glutamate + Carbamoyl phosphate (R00575, EC 6.3.5.5). Catalysed by carbamoyl-phosphate synthase large subunit: carB (GR316_02215); carbamoyl-phosphate synthase small subunit: carA (GR316_00740).
Step 2: Carbamoyl phosphate <=> N-Carbamoyl-L-aspartate. Carbamoyl phosphate + L-Aspartate <=> Orthophosphate + N-Carbamoyl-L-aspartate (R01397, EC 2.1.3.2). Catalysed by aspartate carbamoyltransferase catalytic subunit: GR316_10410.
Step 3: N-Carbamoyl-L-aspartate <=> (S)-Dihydroorotate. (S)-Dihydroorotate + H2O <=> N-Carbamoyl-L-aspartate (R01993, EC 3.5.2.3). Catalysed by dihydroorotase: GR316_10400, pyrC (GR316_11935).
Step 4: (S)-Dihydroorotate <=> Orotate. (S)-Dihydroorotate + Quinone <=> Orotate + Hydroquinone (R01868, EC 1.3.5.2). Catalysed by dihydroorotate dehydrogenase: GR316_00430. Alternatively: (S)-Dihydroorotate + NAD+ <=> Orotate + H+ + NADH (R01869, EC 1.3.1.14). Catalysed by dihydroorotate dehydrogenase electron transfer subunit: GR316_07960; dihydroorotate dehydrogenase (NAD+) catalytic subunit: GR316_07955.
Step 5: Orotate + 5-Phospho-alpha-D-ribose 1-diphosphate <=> Orotidine 5'-phosphate. Orotidine 5'-phosphate + Diphosphate <=> Orotate + 5-Phospho-alpha-D-ribose 1-diphosphate (R01870, EC 2.4.2.10). Catalysed by orotate phosphoribosyltransferase: GR316_07945, GR316_11930.
Step 6: Orotidine 5'-phosphate <=> UMP. Orotidine 5'-phosphate <=> UMP + CO2 (R00965, EC 4.1.1.23). Catalysed by orotidine-5'-phosphate decarboxylase: pyrF (GR316_08965).

[Methionine biosynthesis, aspartate => homoserine => methionine (module M00017, partly present)]
Step 1: L-Aspartate <=> 4-Phospho-L-aspartate. Reaction R00480 (GR316_00505), as in step 1 of module M00016.
Step 2: 4-Phospho-L-aspartate <=> L-Aspartate 4-semialdehyde. Reaction R02291 (GR316_06655), as in step 2 of module M00016.
Step 3: L-Aspartate 4-semialdehyde <=> L-Homoserine. L-Homoserine + NAD+ <=> L-Aspartate 4-semialdehyde + NADH + H+ (R01773, EC 1.1.1.3). Catalysed by homoserine dehydrogenase: GR316_00455. Alternatively: L-Homoserine + NADP+ <=> L-Aspartate 4-semialdehyde + NADPH + H+ (R01775, EC 1.1.1.3). Catalysed by homoserine dehydrogenase: GR316_00455.
Step 4: L-Homoserine <=> O-Succinyl-L-homoserine. Succinyl-CoA + L-Homoserine <=> CoA + O-Succinyl-L-homoserine (R01777, EC 2.3.1.46). Catalysed by homoserine O-succinyltransferase/O-acetyltransferase: GR316_01535.
Step 5: O-Succinyl-L-homoserine <=> L-Cystathionine. Reaction R03260.
Step 6: From the product of step 3: L-Homoserine <=> O-Phospho-L-homoserine. Reaction R01771.
Step 7: O-Phospho-L-homoserine <=> L-Cystathionine. Reaction R13363.
Step 8: L-Cystathionine <=> L-Homocysteine. L-Cystathionine + H2O <=> L-Homocysteine + Ammonia + Pyruvate (R01286, EC 4.4.1.13). Catalysed by cysteine-S-conjugate beta-lyase: GR316_09700.
Step 9: L-Homocysteine <=> L-Methionine. 5-Methyltetrahydropteroyltri-L-glutamate + L-Homocysteine <=> Tetrahydropteroyltri-L-glutamate + L-Methionine (R04405, EC 2.1.1.14). Catalysed by 5-methyltetrahydropteroyltriglutamate--homocysteine methyltransferase: GR316_07990.

[Heme biosynthesis, plants and bacteria, glutamate => heme (module M00121, partly present)]
Step 1: L-Glutamate <=> L-Glutamyl-tRNA(Glu). tRNA(Glu) + L-Glutamate + ATP <=> L-Glutamyl-tRNA(Glu) + Diphosphate + AMP (R05578, EC 6.1.1.17). Catalysed by glutamyl-tRNA synthetase: GR316_05270, GR316_10680.
Step 2: L-Glutamyl-tRNA(Glu) <=> (S)-4-Amino-5-oxopentanoate. Reaction R04109.
Step 3: (S)-4-Amino-5-oxopentanoate <=> 5-Aminolevulinate. Reaction R02272.
Step 4: 5-Aminolevulinate <=> Porphobilinogen. 2 5-Aminolevulinate <=> Porphobilinogen + 2 H2O (R00036, EC 4.2.1.24). Catalysed by porphobilinogen synthase: hemB (GR316_03805).
Step 5: Porphobilinogen <=> Hydroxymethylbilane. 4 Porphobilinogen + H2O <=> Hydroxymethylbilane + 4 Ammonia (R00084, EC 2.5.1.61). Catalysed by hydroxymethylbilane synthase: hemC (GR316_00320).
Step 6: Hydroxymethylbilane <=> Uroporphyrinogen III. Hydroxymethylbilane <=> Uroporphyrinogen III + H2O (R03165, EC 4.2.1.75). Catalysed by uroporphyrinogen-III synthase: GR316_09360.
Step 7: Uroporphyrinogen III <=> Coproporphyrinogen III. Uroporphyrinogen III <=> Coproporphyrinogen III + 4 CO2 (R03197, EC 4.1.1.37). Catalysed by uroporphyrinogen decarboxylase: GR316_00315.
Step 8: Coproporphyrinogen III <=> Protoporphyrinogen IX. Coproporphyrinogen III + Oxygen <=> Protoporphyrinogen IX + 2 CO2 + 2 H2O (R03220, EC 1.3.3.3). Catalysed by coproporphyrinogen III oxidase: hemF (GR316_00310).
Step 9: Protoporphyrinogen IX <=> Protoporphyrin. Reaction R03222 or R09489 or R12605.
Step 10: Protoporphyrin <=> Heme. Protoporphyrin + Fe2+ <=> Heme + 2 H+ (R00310, EC 4.98.1.1). Catalysed by protoporphyrin/coproporphyrin ferrochelatase: GR316_07170.

[Glyoxylate cycle (module M00012, partly present)]
Step 1: Acetyl-CoA + Oxaloacetate <=> Citrate. Reaction R00351 (gltA), as in step 1 of module M00009.
Step 2: Citrate <=> cis-Aconitate. Reaction R01325 (acnA), as in step 2 of module M00009.
Step 3: cis-Aconitate <=> Isocitrate. Reaction R01900 (acnA), as in step 2 of module M00009.
Step 4: Isocitrate <=> Glyoxylate. Reaction R00479.
Step 5: Acetyl-CoA + Glyoxylate <=> (S)-Malate. (S)-Malate + CoA <=> Acetyl-CoA + H2O + Glyoxylate (R00472, EC 2.3.3.9). Catalysed by malate synthase: GR316_04460. Alternatively: L-Malyl-CoA <=> Acetyl-CoA + Glyoxylate (R00473). Then: L-Malyl-CoA + H2O <=> (S)-Malate + CoA (R10612, EC 3.1.2.30). Catalysed by (3S)-malyl-CoA thioesterase: GR316_00365.
Step 6: (S)-Malate <=> Oxaloacetate. Reaction R00342 (mdh), as in step 10 of module M00009.

[Pyridoxal phosphate biosynthesis, erythrose-4P => pyridoxal-P (module M00124, partly present)]
Step 1: D-Erythrose 4-phosphate <=> 4-Phospho-D-erythronate. Reaction R01825.
